Organism: Saccharomyces cerevisiae
Category: Metabolite Pathway / Metabolic

## Steps
1. PE(10:0/18:1(9Z)) + S-Adenosylmethionine => S-Adenosylhomocysteine + Hydrogen Ion + PE-NMe(10:0/18:1(9Z)); catalysed by Phosphatidylethanolamine N-methyltransferase (CHO2); EC 2.1.1.17
2. PE-NMe(10:0/18:1(9Z)) + S-Adenosylmethionine => S-Adenosylhomocysteine + PE-NMe2(10:0/18:1(9Z)) + Hydrogen Ion; catalysed by Phosphatidyl-N-methylethanolamine N-methyltransferase (OPI3); EC 2.1.1.17,2.1.1.71
3. PE-NMe2(10:0/18:1(9Z)) + S-Adenosylmethionine => S-Adenosylhomocysteine + PC(10:0/18:1(9Z)) + Hydrogen Ion; catalysed by Phosphatidyl-N-methylethanolamine N-methyltransferase (OPI3)

## Proteins
Phosphatidyl-N-methylethanolamine N-methyltransferase (OPI3, P05375); Phosphatidylethanolamine N-methyltransferase (CHO2, P05374)

## Metabolites
Hydrogen Ion; PC(10:0/18:1(9Z)); PE(10:0/18:1(9Z)); PE-NMe(10:0/18:1(9Z)); PE-NMe2(10:0/18:1(9Z)); S-Adenosylhomocysteine; S-Adenosylmethionine

## Description
Phosphatidyl ethanolamine reacts with S-adenosylmethionine through a phosphatdylethanolamine N-methyltransferase resulting in the release of hydrogen ion and S-adenosylhomocysteine an a PE-NMe. The PE-NMe reacts with S'-adenosylmethionine through a phosphotidyl-N-methylethanolamine N-methyltransferase resulting in the release of hydrogen ion, s-adenosylhomocysteine and PE-NMe2. The PE-NMe2 reacts with s-adenosylmethionine through a phosphotidyl-N-methylethanolamine N-methyltransferase resuilting in the release of hydrogen ion, s-adenosylhomocysteine and PC

## References
PMID 20656373, PMID 11115895, PMID 16246068, PMID 8585325, PMID 2445736, PMID 9169869, PMID 8840504, PMID 8641269

Pathway: Phosphatidylcholine Biosynthesis PC(10:0/18:1(9Z)) (SMP0002602, PW002872)